Purine metabolism - Lactobacillus helveticus R0052
KEGG pathway lhr00230
Organism: Lactobacillus helveticus R0052 (Prokaryotes > Bacteria > Bacilli > Lactobacillus)
The steps and any description are KEGG's general ones. This genome's genes are matched to them by orthology.
Class: Metabolism > Nucleotide metabolism

[De novo purine biosynthesis, PRPP + glutamine => IMP (module M00048, complete in this genome)]
Step 1: 5-Phospho-alpha-D-ribose 1-diphosphate + L-Glutamine => 5-Phosphoribosylamine. 5-Phosphoribosylamine + Diphosphate + L-Glutamate <=> L-Glutamine + 5-Phospho-alpha-D-ribose 1-diphosphate + H2O (R01072, EC 2.4.2.14). Catalysed by amidophosphoribosyltransferase: R0052_03270.
Step 2: 5-Phosphoribosylamine => 5'-Phosphoribosylglycinamide. ATP + 5-Phosphoribosylamine + Glycine <=> ADP + Orthophosphate + 5'-Phosphoribosylglycinamide (R04144, EC 6.3.4.13). Catalysed by phosphoribosylamine---glycine ligase: R0052_03290.
Step 3: 5'-Phosphoribosylglycinamide => 5'-Phosphoribosyl-N-formylglycinamide. 10-Formyltetrahydrofolate + 5'-Phosphoribosylglycinamide <=> Tetrahydrofolate + 5'-Phosphoribosyl-N-formylglycinamide (R04325, EC 2.1.2.2). Catalysed by phosphoribosylglycinamide formyltransferase 1: R0052_03280.
Step 4: 5'-Phosphoribosyl-N-formylglycinamide => 2-(Formamido)-N1-(5'-phosphoribosyl)acetamidine. ATP + 5'-Phosphoribosyl-N-formylglycinamide + L-Glutamine + H2O <=> ADP + Orthophosphate + 2-(Formamido)-N1-(5'-phosphoribosyl)acetamidine + L-Glutamate (R04463, EC 6.3.5.3). Catalysed by phosphoribosylformylglycinamidine synthase subunit PurS: R0052_03255; phosphoribosylformylglycinamidine synthase subunit PurQ / glutaminase: R0052_03260; phosphoribosylformylglycinamidine synthase subunit PurL: R0052_03265.
Step 5: 2-(Formamido)-N1-(5'-phosphoribosyl)acetamidine => Aminoimidazole ribotide. ATP + 2-(Formamido)-N1-(5'-phosphoribosyl)acetamidine <=> ADP + Orthophosphate + Aminoimidazole ribotide (R04208, EC 6.3.3.1). Catalysed by phosphoribosylformylglycinamidine cyclo-ligase: R0052_03275.
Step 6: Aminoimidazole ribotide => 5-Carboxyamino-1-(5-phospho-D-ribosyl)imidazole. ATP + Aminoimidazole ribotide + HCO3- <=> ADP + Orthophosphate + 5-Carboxyamino-1-(5-phospho-D-ribosyl)imidazole (R07404, EC 6.3.4.18). Catalysed by 5-(carboxyamino)imidazole ribonucleotide synthase: R0052_03245.
Step 7: 5-Carboxyamino-1-(5-phospho-D-ribosyl)imidazole <=> 1-(5-Phospho-D-ribosyl)-5-amino-4-imidazolecarboxylate (R07405, EC 5.4.99.18). Catalysed by 5-(carboxyamino)imidazole ribonucleotide mutase: R0052_03240.
Step 8: 1-(5-Phospho-D-ribosyl)-5-amino-4-imidazolecarboxylate <=> 1-(5'-Phosphoribosyl)-5-amino-4-(N-succinocarboxamide)-imidazole. ATP + 1-(5-Phospho-D-ribosyl)-5-amino-4-imidazolecarboxylate + L-Aspartate <=> ADP + Orthophosphate + 1-(5'-Phosphoribosyl)-5-amino-4-(N-succinocarboxamide)-imidazole (R04591, EC 6.3.2.6). Catalysed by phosphoribosylaminoimidazole-succinocarboxamide synthase: R0052_03250.
Step 9: 1-(5'-Phosphoribosyl)-5-amino-4-(N-succinocarboxamide)-imidazole <=> 1-(5'-Phosphoribosyl)-5-amino-4-imidazolecarboxamide. 1-(5'-Phosphoribosyl)-5-amino-4-(N-succinocarboxamide)-imidazole <=> Fumarate + 1-(5'-Phosphoribosyl)-5-amino-4-imidazolecarboxamide (R04559, EC 4.3.2.2). Catalysed by adenylosuccinate lyase: R0052_11420.
Step 10: 1-(5'-Phosphoribosyl)-5-amino-4-imidazolecarboxamide => 1-(5'-Phosphoribosyl)-5-formamido-4-imidazolecarboxamide. 10-Formyltetrahydrofolate + 1-(5'-Phosphoribosyl)-5-amino-4-imidazolecarboxamide <=> Tetrahydrofolate + 1-(5'-Phosphoribosyl)-5-formamido-4-imidazolecarboxamide (R04560, EC 2.1.2.3). Catalysed by phosphoribosylaminoimidazolecarboxamide formyltransferase / IMP cyclohydrolase: R0052_03285.
Step 11: 1-(5'-Phosphoribosyl)-5-formamido-4-imidazolecarboxamide <=> IMP. IMP + H2O <=> 1-(5'-Phosphoribosyl)-5-formamido-4-imidazolecarboxamide (R01127, EC 3.5.4.10). Catalysed by phosphoribosylaminoimidazolecarboxamide formyltransferase / IMP cyclohydrolase: R0052_03285.

[Guanine ribonucleotide biosynthesis, IMP => GDP,GTP (module M00050, partly present)]
Step 1: IMP => Xanthosine 5'-phosphate. IMP + NAD+ + H2O <=> Xanthosine 5'-phosphate + NADH + H+ (R01130, EC 1.1.1.205). Catalysed by IMP dehydrogenase: R0052_01140.
Step 2: Xanthosine 5'-phosphate => GMP. ATP + Xanthosine 5'-phosphate + Ammonia <=> AMP + Diphosphate + GMP (R01230, EC 6.3.5.2). Catalysed by GMP synthase (glutamine-hydrolysing): guaA (R0052_01385). Alternatively: ATP + Xanthosine 5'-phosphate + L-Glutamine + H2O <=> AMP + Diphosphate + GMP + L-Glutamate (R01231, EC 6.3.5.2). Catalysed by GMP synthase (glutamine-hydrolysing): guaA.
Step 3: GMP <=> GDP. ATP + GMP <=> ADP + GDP (R00332, EC 2.7.4.8). Catalysed by guanylate kinase: R0052_10320, gmk (R0052_04450).
Step 4: GDP <=> GTP. Reaction R00330. No gene is listed for this step.

[Adenine ribonucleotide biosynthesis, IMP => ADP,ATP (module M00049, partly present)]
Step 1: IMP => N6-(1,2-Dicarboxyethyl)-AMP. GTP + IMP + L-Aspartate <=> GDP + Orthophosphate + N6-(1,2-Dicarboxyethyl)-AMP (R01135, EC 6.3.4.4). Catalysed by adenylosuccinate synthase: R0052_11425.
Step 2: N6-(1,2-Dicarboxyethyl)-AMP => AMP. N6-(1,2-Dicarboxyethyl)-AMP <=> Fumarate + AMP (R01083, EC 4.3.2.2). Catalysed by adenylosuccinate lyase: R0052_11420.
Step 3: AMP <=> ADP. ATP + AMP <=> 2 ADP (R00127, EC 2.7.4.3). Catalysed by adenylate kinase: adk (R0052_01720).
Step 4: ADP <=> ATP. Reaction R00331. No gene is listed for this step.

[Further reactions]
* IMP => Inosine. IMP + H2O <=> Inosine + Orthophosphate (R01126, EC 3.1.3.5). Catalysed by 5'-nucleotidase: R0052_06030, R0052_03845.
* AMP => Adenosine. AMP + H2O <=> Adenosine + Orthophosphate (R00183, EC 3.1.3.5). Catalysed by 5'-nucleotidase: R0052_06030, R0052_03845.
* Adenosine => Inosine. Adenosine + H2O <=> Inosine + Ammonia (R01560, EC 3.5.4.4). Catalysed by adenosine deaminase: R0052_09635.
* GMP => Guanosine. GMP + H2O <=> Guanosine + Orthophosphate (R01227, EC 3.1.3.5). Catalysed by 5'-nucleotidase: R0052_06030, R0052_03845.
* D-Ribose 5-phosphate => 5-Phospho-alpha-D-ribose 1-diphosphate. ATP + D-Ribose 5-phosphate <=> AMP + 5-Phospho-alpha-D-ribose 1-diphosphate (R01049, EC 2.7.6.1). Catalysed by ribose-phosphate pyrophosphokinase: R0052_00760, R0052_01290.
* 1-(5'-Phosphoribosyl)-5-amino-4-imidazolecarboxamide <=> 5-Amino-4-imidazolecarboxyamide. 1-(5'-Phosphoribosyl)-5-amino-4-imidazolecarboxamide + Diphosphate <=> 5-Amino-4-imidazolecarboxyamide + 5-Phospho-alpha-D-ribose 1-diphosphate (R04378, EC 2.4.2.7). Catalysed by adenine phosphoribosyltransferase: R0052_04865, R0052_10960.
* Hypoxanthine => IMP. IMP + Diphosphate <=> Hypoxanthine + 5-Phospho-alpha-D-ribose 1-diphosphate (R01132, EC 2.4.2.8). Catalysed by hypoxanthine phosphoribosyltransferase: R0052_08720, R0052_05885.
* Deoxyadenosine => dAMP. ATP + Deoxyadenosine <=> ADP + dAMP (R02089, EC 2.7.1.76). Catalysed by deoxyadenosine kinase: R0052_11810.
* dAMP <=> dADP. ATP + dAMP <=> ADP + dADP (R01547, EC 2.7.4.3). Catalysed by adenylate kinase: adk.
* dAMP <=> Deoxyadenosine. dAMP + H2O <=> Deoxyadenosine + Orthophosphate (R02088, EC 3.1.3.5). Catalysed by 5'-nucleotidase: R0052_06030, R0052_03845.
* Deoxyadenosine => Deoxyinosine. Deoxyadenosine + H2O <=> Deoxyinosine + Ammonia (R02556, EC 3.5.4.4). Catalysed by adenosine deaminase: R0052_09635.
* AMP <=> Adenine. AMP + Diphosphate <=> Adenine + 5-Phospho-alpha-D-ribose 1-diphosphate (R00190, EC 2.4.2.7). Catalysed by adenine phosphoribosyltransferase: R0052_04865, R0052_10960.
* Xanthine => Xanthosine 5'-phosphate. Xanthosine 5'-phosphate + Diphosphate <=> Xanthine + 5-Phospho-alpha-D-ribose 1-diphosphate (R02142, EC 2.4.2.22, 2.4.2.8). Catalysed by hypoxanthine phosphoribosyltransferase: R0052_08720, R0052_05885; xanthine phosphoribosyltransferase: R0052_01355.
* Xanthosine 5'-phosphate => Xanthosine. Xanthosine 5'-phosphate + H2O <=> Xanthosine + Orthophosphate (R02719, EC 3.1.3.5). Catalysed by 5'-nucleotidase: R0052_06030, R0052_03845.
* Carbamoyl phosphate => HCO3- + Ammonia. ATP + Ammonia + HCO3- <=> ADP + Carbamoyl phosphate + H2O (R00150, EC 2.7.2.2). Catalysed by carbamate kinase: R0052_04925.
* ADP => dADP. dADP + Thioredoxin disulfide + H2O <=> Thioredoxin + ADP (R02017, EC 1.17.4.1). Catalysed by ribonucleoside-diphosphate reductase alpha chain: R0052_10880; ribonucleoside-diphosphate reductase beta chain: R0052_10890.
* P1,P4-Bis(5'-adenosyl)tetraphosphate => ATP. P1,P4-Bis(5'-adenosyl)tetraphosphate + H2O <=> ATP + AMP (R00184, EC 3.6.1.17). Catalysed by bis(5'-nucleosidyl)-tetraphosphatase: R0052_09395.
* ATP => dATP. dATP + Thioredoxin disulfide + H2O <=> ATP + Thioredoxin (R02014, EC 1.17.4.2). Catalysed by ribonucleoside-triphosphate reductase (thioredoxin): R0052_00325.
* ATP => dATP. ATP + Formate <=> dATP + CO2 + H2O (R11634, EC 1.1.98.6). Catalysed by ribonucleoside-triphosphate reductase (formate): R0052_00900.
* GMP => IMP. IMP + Ammonia + NADP+ <=> GMP + NADPH + H+ (R01134, EC 1.7.1.7). Catalysed by GMP reductase: R0052_11430.
* Guanine => GMP. GMP + Diphosphate <=> Guanine + 5-Phospho-alpha-D-ribose 1-diphosphate (R01229, EC 2.4.2.22, 2.4.2.8). Catalysed by hypoxanthine phosphoribosyltransferase: R0052_08720, R0052_05885; xanthine phosphoribosyltransferase: R0052_01355.
* GDP => dGDP. dGDP + Thioredoxin disulfide + H2O <=> GDP + Thioredoxin (R02019, EC 1.17.4.1). Catalysed by ribonucleoside-diphosphate reductase alpha chain: R0052_10880; ribonucleoside-diphosphate reductase beta chain: R0052_10890.
* dGTP => dGMP. dGTP + H2O <=> dGMP + Diphosphate (R01855, EC 3.6.1.-). Catalysed by XTP/dITP diphosphohydrolase: R0052_06240, R0052_02560.
* dGMP <=> Deoxyguanosine. dGMP + H2O <=> Deoxyguanosine + Orthophosphate (R01968, EC 3.1.3.5). Catalysed by 5'-nucleotidase: R0052_06030, R0052_03845.
* Deoxyguanosine <=> dGMP. ATP + Deoxyguanosine <=> ADP + dGMP (R01967, EC 2.7.1.113). Catalysed by deoxyguanosine kinase: R0052_11815.
* dGMP <=> dGDP. ATP + dGMP <=> ADP + dGDP (R02090, EC 2.7.4.8). Catalysed by guanylate kinase: R0052_10320, gmk.
* N6-Succino-2-amino-2'-deoxyadenylate => dZMP. N6-Succino-2-amino-2'-deoxyadenylate <=> dZMP + Fumarate (R12851, EC 4.3.2.2). Catalysed by adenylosuccinate lyase: R0052_11420.
* dZMP => dZDP. dZMP + ATP <=> dZDP + ADP (R12852, EC 2.7.4.8). Catalysed by guanylate kinase: R0052_10320, gmk.
* GTP => Guanosine 3'-diphosphate 5'-triphosphate. ATP + GTP <=> AMP + Guanosine 3'-diphosphate 5'-triphosphate (R00429, EC 2.7.6.5). Catalysed by GTP diphosphokinase / guanosine-3',5'-bis(diphosphate) 3'-diphosphatase: R0052_06910; GTP pyrophosphokinase: R0052_08505.
* Guanosine 3',5'-bis(diphosphate) <=> GDP. Guanosine 3',5'-bis(diphosphate) + H2O <=> GDP + Diphosphate (R00336, EC 3.1.7.2). Catalysed by GTP diphosphokinase / guanosine-3',5'-bis(diphosphate) 3'-diphosphatase: R0052_06910.
* GTP => P1,P4-Bis(5'-guanosyl) tetraphosphate. P1,P4-Bis(5'-guanosyl) tetraphosphate + H2O <=> GTP + GMP (R01232, EC 3.6.1.17). Catalysed by bis(5'-nucleosidyl)-tetraphosphatase: R0052_09395.
* GTP => dGTP. dGTP + Thioredoxin disulfide + H2O <=> GTP + Thioredoxin (R02020, EC 1.17.4.2). Catalysed by ribonucleoside-triphosphate reductase (thioredoxin): R0052_00325.
* GTP => dGTP. GTP + Formate <=> dGTP + CO2 + H2O (R11633, EC 1.1.98.6). Catalysed by ribonucleoside-triphosphate reductase (formate): R0052_00900.
* ITP => IMP. ITP + H2O <=> IMP + Diphosphate (R00720, EC 3.6.1.66). Catalysed by XTP/dITP diphosphohydrolase: R0052_06240, R0052_02560.
* ADP-ribose => D-Ribose 5-phosphate. ADP-ribose + H2O <=> AMP + D-Ribose 5-phosphate (R01054, EC 3.6.1.13, 3.6.1.-). Catalysed by ADP-ribose diphosphatase: R0052_07595.
* alpha-D-Ribose 1-phosphate <=> D-Ribose 5-phosphate (R01057, EC 5.4.2.2). Catalysed by phosphoglucomutase: R0052_08275.
* P1,P4-Bis(5'-xanthosyl) tetraphosphate => XTP. P1,P4-Bis(5'-xanthosyl) tetraphosphate + H2O <=> XTP + Xanthosine 5'-phosphate (R02805, EC 3.6.1.17). Catalysed by bis(5'-nucleosidyl)-tetraphosphatase: R0052_09395.
* XTP => Xanthosine 5'-phosphate. XTP + H2O <=> Xanthosine 5'-phosphate + Diphosphate (R02720, EC 3.6.1.66). Catalysed by XTP/dITP diphosphohydrolase: R0052_06240, R0052_02560.
* dITP => 2'-Deoxyinosine 5'-phosphate. dITP + H2O <=> 2'-Deoxyinosine 5'-phosphate + Diphosphate (R03531, EC 3.6.1.66). Catalysed by XTP/dITP diphosphohydrolase: R0052_06240, R0052_02560.
* 2',3'-Cyclic AMP => 3'-AMP. 2',3'-Cyclic AMP + H2O <=> 3'-AMP (R03537, EC 3.1.4.16). Catalysed by 2',3'-cyclic-nucleotide 2'-phosphodiesterase / 3'-nucleotidase: R0052_06800.
* 3'-AMP => Adenosine. 3'-AMP + H2O <=> Adenosine + Orthophosphate (R01562, EC 3.1.3.6). Catalysed by 2',3'-cyclic-nucleotide 2'-phosphodiesterase / 3'-nucleotidase: R0052_06800.
* 2',3'-Cyclic GMP => Guanosine 3'-phosphate. 2',3'-Cyclic GMP + H2O <=> Guanosine 3'-phosphate (R05135, EC 3.1.4.16). Catalysed by 2',3'-cyclic-nucleotide 2'-phosphodiesterase / 3'-nucleotidase: R0052_06800.
* Guanosine 3'-phosphate => Guanosine. Guanosine 3'-phosphate + H2O <=> Guanosine + Orthophosphate (R02148, EC 3.1.3.6). Catalysed by 2',3'-cyclic-nucleotide 2'-phosphodiesterase / 3'-nucleotidase: R0052_06800.

[Modules complete in this genome]
* De novo purine biosynthesis, PRPP + glutamine => IMP (M00048)
* PRPP biosynthesis, ribose-5P => PRPP (M00005)
